Pathway: Metabolic pathways - Candidatus Methylomirabilis oxygeniifera (part 2 of 6)
KEGG pathway mox01100
Organism: Candidatus Methylomirabilis oxygeniifera (Prokaryotes > Bacteria > Bacteria incertae sedis > Methylomirabilis)
Projected from a reference pathway through KEGG orthologs, so not all of it need apply to this organism.

NAD biosynthesis, aspartate => quinolinate => NAD (module M00115, complete in this genome)
3) Quinolinate <=> Nicotinate D-ribonucleotide. Nicotinate D-ribonucleotide + Diphosphate + CO2 <=> Quinolinate + 5-Phospho-alpha-D-ribose 1-diphosphate (R03348, EC 2.4.2.19). Catalysed by nicotinate-nucleotide pyrophosphorylase (carboxylating): nadC (DAMO_2599).
4) Nicotinate D-ribonucleotide <=> Deamino-NAD+. ATP + Nicotinate D-ribonucleotide <=> Diphosphate + Deamino-NAD+ (R03005, EC 2.7.7.18). Catalysed by nicotinate-nucleotide adenylyltransferase: nadD (DAMO_0333).
5) Deamino-NAD+ <=> NAD+. ATP + Deamino-NAD+ + Ammonia <=> AMP + Diphosphate + NAD+ (R00189, EC 6.3.1.5). Catalysed by NAD+ synthase: nadE (DAMO_2426).

Coenzyme A biosynthesis, pantothenate => CoA (module M00120, complete in this genome)
1) Pantothenate <=> D-4'-Phosphopantothenate. ATP + Pantothenate <=> ADP + D-4'-Phosphopantothenate (R03018, EC 2.7.1.33). Catalysed by type III pantothenate kinase: coaX (DAMO_0664).
2) D-4'-Phosphopantothenate <=> (R)-4'-Phosphopantothenoyl-L-cysteine. CTP + D-4'-Phosphopantothenate + L-Cysteine <=> CMP + Diphosphate + (R)-4'-Phosphopantothenoyl-L-cysteine (R04231, EC 6.3.2.5). Catalysed by phosphopantothenoylcysteine decarboxylase / phosphopantothenate---cysteine ligase: coaBC (DAMO_2418).
3) (R)-4'-Phosphopantothenoyl-L-cysteine <=> Pantetheine 4'-phosphate. (R)-4'-Phosphopantothenoyl-L-cysteine <=> Pantetheine 4'-phosphate + CO2 (R03269, EC 4.1.1.36). Catalysed by phosphopantothenoylcysteine decarboxylase / phosphopantothenate---cysteine ligase: coaBC.
4) Pantetheine 4'-phosphate <=> Dephospho-CoA. ATP + Pantetheine 4'-phosphate <=> Diphosphate + Dephospho-CoA (R03035, EC 2.7.7.3). Catalysed by pantetheine-phosphate adenylyltransferase: coaD (DAMO_1389).
5) Dephospho-CoA <=> CoA. ATP + Dephospho-CoA <=> ADP + CoA (R00130, EC 2.7.1.24). Catalysed by dephospho-CoA kinase: coaE (DAMO_2252).

Biotin biosynthesis, pimeloyl-ACP/CoA => biotin (module M00123, complete in this genome)
1) Pimeloyl-[acyl-carrier protein] <=> 8-Amino-7-oxononanoate. Pimeloyl-[acyl-carrier protein] + L-Alanine <=> 8-Amino-7-oxononanoate + Acyl-carrier protein + CO2 (R10124, EC 2.3.1.47). Catalysed by 8-amino-7-oxononanoate synthase: DAMO_3069.
2) New starting compound: Pimeloyl-CoA <=> 8-Amino-7-oxononanoate. Pimeloyl-CoA + L-Alanine <=> 8-Amino-7-oxononanoate + CoA + CO2 (R03210, EC 2.3.1.47). Catalysed by 8-amino-7-oxononanoate synthase: DAMO_3069.
3) 8-Amino-7-oxononanoate <=> 7,8-Diaminononanoate. S-Adenosyl-L-methionine + 8-Amino-7-oxononanoate <=> S-Adenosyl-4-methylthio-2-oxobutanoate + 7,8-Diaminononanoate (R03231, EC 2.6.1.62). Catalysed by adenosylmethionine---8-amino-7-oxononanoate aminotransferase: bioA (DAMO_0475).
4) 7,8-Diaminononanoate <=> Dethiobiotin. ATP + 7,8-Diaminononanoate + CO2 <=> ADP + Orthophosphate + Dethiobiotin (R03182, EC 6.3.3.3). Catalysed by dethiobiotin synthetase: bioD (DAMO_0476).
5) Dethiobiotin <=> Biotin. Dethiobiotin + Sulfur donor + 2 S-Adenosyl-L-methionine + 2 e- + 2 H+ <=> Biotin + 2 L-Methionine + 2 5'-Deoxyadenosine (R01078, EC 2.8.1.6). Catalysed by biotin synthase: DAMO_0474.

Glycogen biosynthesis, glucose-1P => glycogen/starch (module M00854, complete in this genome)
1) D-Glucose 1-phosphate <=> UDP-glucose. UTP + D-Glucose 1-phosphate <=> Diphosphate + UDP-glucose (R00289, EC 2.7.7.9). Catalysed by UTP--glucose-1-phosphate uridylyltransferase: galU (DAMO_2625).
2) UDP-glucose <=> Amylose. UDP-glucose + Amylose <=> UDP + Amylose (R00292, EC 2.4.1.11). Catalysed by glycogen synthase: DAMO_1068.
3) From the substrate of step 1: D-Glucose 1-phosphate <=> ADP-glucose. ATP + D-Glucose 1-phosphate <=> Diphosphate + ADP-glucose (R00948, EC 2.7.7.27). Catalysed by glucose-1-phosphate adenylyltransferase: glgC (DAMO_0699).
4) ADP-glucose <=> Amylose. ADP-glucose + Amylose <=> ADP + Amylose (R02421, EC 2.4.1.21). Catalysed by starch synthase: glgA (DAMO_2558).
5) Amylose <=> Starch (R02110, EC 2.4.1.18). Catalysed by 1,4-alpha-glucan branching enzyme: glgB (DAMO_2884).

Adenine ribonucleotide biosynthesis, IMP => ADP,ATP (module M00049, complete in this genome)
1) IMP <=> N6-(1,2-Dicarboxyethyl)-AMP. GTP + IMP + L-Aspartate <=> GDP + Orthophosphate + N6-(1,2-Dicarboxyethyl)-AMP (R01135, EC 6.3.4.4). Catalysed by adenylosuccinate synthase: purA (DAMO_3102).
2) N6-(1,2-Dicarboxyethyl)-AMP <=> AMP. N6-(1,2-Dicarboxyethyl)-AMP <=> Fumarate + AMP (R01083, EC 4.3.2.2). Catalysed by adenylosuccinate lyase: purB (DAMO_0583).
3) AMP <=> ADP. ATP + AMP <=> 2 ADP (R00127, EC 2.7.4.3). Catalysed by adenylate kinase: adk (DAMO_0560).
4) ADP <=> ATP. ATP + NDP <=> ADP + Nucleoside triphosphate (R00331, EC 2.7.4.6). Catalysed by nucleoside-diphosphate kinase: ndk.

CMP-KDO biosynthesis, ribulose-5P => CMP-KDO (module M00063, complete in this genome)
1) D-Ribulose 5-phosphate <=> D-Arabinose 5-phosphate. D-Arabinose 5-phosphate <=> D-Ribulose 5-phosphate (R01530, EC 5.3.1.13). Catalysed by arabinose-5-phosphate isomerase: kpsF (DAMO_0273).
2) D-Arabinose 5-phosphate <=> 3-Deoxy-D-manno-octulosonate 8-phosphate. 3-Deoxy-D-manno-octulosonate 8-phosphate + Orthophosphate <=> Phosphoenolpyruvate + D-Arabinose 5-phosphate + H2O (R03254, EC 2.5.1.55). Catalysed by 2-dehydro-3-deoxyphosphooctonate aldolase (KDO 8-P synthase): kdsA (DAMO_0269).
3) 3-Deoxy-D-manno-octulosonate 8-phosphate <=> 3-Deoxy-D-manno-octulosonate. 3-Deoxy-D-manno-octulosonate 8-phosphate + H2O <=> 3-Deoxy-D-manno-octulosonate + Orthophosphate (R03350, EC 3.1.3.45). Catalysed by 3-deoxy-D-manno-octulosonate 8-phosphate phosphatase (KDO 8-P phosphatase): kdsC (DAMO_0275).
4) 3-Deoxy-D-manno-octulosonate <=> CMP-3-deoxy-D-manno-octulosonate. CTP + 3-Deoxy-D-manno-octulosonate <=> Diphosphate + CMP-3-deoxy-D-manno-octulosonate (R03351, EC 2.7.7.38). Catalysed by 3-deoxy-manno-octulosonate cytidylyltransferase (CMP-KDO synthetase): kdsB (DAMO_3025).

Assimilatory sulfate reduction, sulfate => H2S (module M00176, complete in this genome)
1) Sulfate <=> Adenylyl sulfate. ATP + Sulfate <=> Diphosphate + Adenylyl sulfate (R00529, EC 2.7.7.4). Catalysed by sulfate adenylyltransferase: sat (DAMO_1035).
2) Adenylyl sulfate <=> 3'-Phosphoadenylyl sulfate. ATP + Adenylyl sulfate <=> ADP + 3'-Phosphoadenylyl sulfate (R00509, EC 2.7.1.25). Catalysed by adenylylsulfate kinase: DAMO_0927, DAMO_0985.
3) 3'-Phosphoadenylyl sulfate <=> Sulfite. Thioredoxin + 3'-Phosphoadenylyl sulfate <=> Thioredoxin disulfide + Sulfite + Adenosine 3',5'-bisphosphate (R02021, EC 1.8.4.8). Catalysed by phosphoadenosine phosphosulfate reductase: cysH (DAMO_1034).
4) Sulfite <=> Hydrogen sulfide. Hydrogen sulfide + 6 Oxidized ferredoxin + 3 H2O <=> Sulfite + 6 Reduced ferredoxin + 6 H+ (R00859, EC 1.8.7.1). Catalysed by sulfite reductase (ferredoxin): DAMO_1031.

Glycine cleavage system (module M00621, complete in this genome)
1) Glycine + Lipoylprotein <=> [Protein]-S8-aminomethyldihydrolipoyllysine + CO2 (R03425, EC 1.4.4.2). Catalysed by glycine cleavage system P protein (glycine dehydrogenase) subunit 1: gcvPA (DAMO_0706); glycine cleavage system P protein (glycine dehydrogenase) subunit 2: gcvPB (DAMO_0707).
2) [Protein]-S8-aminomethyldihydrolipoyllysine + Tetrahydrofolate <=> Dihydrolipoylprotein + 5,10-Methylenetetrahydrofolate + Ammonia (R04125, EC 2.1.2.10). Catalysed by glycine cleavage system T protein (aminomethyltransferase): gcvT (DAMO_0704).
3) Dihydrolipoylprotein <=> Lipoylprotein. Dihydrolipoylprotein + NAD+ <=> Lipoylprotein + NADH + H+ (R03815, EC 1.8.1.4). Catalysed by dihydrolipoyl dehydrogenase: lpD (DAMO_1595).
4) From the substrate of step 2: Glycine + Tetrahydrofolate <=> Ammonia + 5,10-Methylenetetrahydrofolate. Glycine + Tetrahydrofolate + NAD+ <=> 5,10-Methylenetetrahydrofolate + Ammonia + CO2 + NADH + H+ (R01221, EC 1.4.1.27). Catalysed by glycine cleavage system P protein (glycine dehydrogenase) subunit 1: gcvPA; glycine cleavage system P protein (glycine dehydrogenase) subunit 2: gcvPB; dihydrolipoyl dehydrogenase: lpD; glycine cleavage system T protein (aminomethyltransferase): gcvT; glycine cleavage system H protein: gcvH (DAMO_0705).

Leucine biosynthesis, 2-oxoisovalerate => 2-oxoisocaproate (module M00432, complete in this genome)
1) 3-Methyl-2-oxobutanoic acid + Acetyl-CoA <=> alpha-Isopropylmalate. alpha-Isopropylmalate + CoA <=> Acetyl-CoA + 3-Methyl-2-oxobutanoic acid + H2O (R01213, EC 2.3.3.13). Catalysed by 2-isopropylmalate synthase: leuA (DAMO_1341).
2) alpha-Isopropylmalate => (2R,3S)-3-Isopropylmalate. alpha-Isopropylmalate <=> 2-Isopropylmaleate + H2O (R03968, EC 4.2.1.33). Catalysed by 3-isopropylmalate/(R)-2-methylmalate dehydratase large subunit: leuC (DAMO_0874); 3-isopropylmalate/(R)-2-methylmalate dehydratase small subunit: leuD (DAMO_0873). Then: (2R,3S)-3-Isopropylmalate <=> 2-Isopropylmaleate + H2O (R04001, EC 4.2.1.33). Catalysed by 3-isopropylmalate/(R)-2-methylmalate dehydratase large subunit: leuC; 3-isopropylmalate/(R)-2-methylmalate dehydratase small subunit: leuD.
3) (2R,3S)-3-Isopropylmalate <=> 4-Methyl-2-oxopentanoate. (2R,3S)-3-Isopropylmalate + NAD+ <=> (2S)-2-Isopropyl-3-oxosuccinate + NADH + H+ (R04426, EC 1.1.1.85). Catalysed by 3-isopropylmalate dehydrogenase: leuB (DAMO_0501). Then: 4-Methyl-2-oxopentanoate + CO2 <=> (2S)-2-Isopropyl-3-oxosuccinate (R01652). Non-enzymatic.

Pyruvate oxidation, pyruvate => acetyl-CoA (module M00307, complete in this genome)
1) Pyruvate + Thiamin diphosphate => 2-(alpha-Hydroxyethyl)thiamine diphosphate. Pyruvate + Thiamin diphosphate <=> 2-(alpha-Hydroxyethyl)thiamine diphosphate + CO2 (R00014, EC 1.2.4.1, 2.2.1.6). Catalysed by pyruvate dehydrogenase E1 component subunit alpha: pdhA (DAMO_1598); pyruvate dehydrogenase E1 component subunit beta: pdhB (DAMO_1597); acetolactate synthase I/II/III large subunit: ilvI; acetolactate synthase I/III small subunit: ilvH.
2) 2-(alpha-Hydroxyethyl)thiamine diphosphate + Enzyme N6-(lipoyl)lysine <=> [Dihydrolipoyllysine-residue acetyltransferase] S-acetyldihydrolipoyllysine + Thiamin diphosphate (R03270, EC 1.2.4.1). Catalysed by pyruvate dehydrogenase E1 component subunit alpha: pdhA; pyruvate dehydrogenase E1 component subunit beta: pdhB.
3) [Dihydrolipoyllysine-residue acetyltransferase] S-acetyldihydrolipoyllysine => Acetyl-CoA + Enzyme N6-(dihydrolipoyl)lysine. Acetyl-CoA + Enzyme N6-(dihydrolipoyl)lysine <=> CoA + [Dihydrolipoyllysine-residue acetyltransferase] S-acetyldihydrolipoyllysine (R02569, EC 2.3.1.12). Catalysed by pyruvate dehydrogenase E2 component (dihydrolipoyllysine-residue acetyltransferase): pdhC (DAMO_1596).
  Alternative to steps 1-3: Pyruvate <=> Acetyl-CoA. Pyruvate + CoA + NAD+ <=> Acetyl-CoA + CO2 + NADH + H+ (R00209, EC 1.2.1.104). Catalysed by pyruvate dehydrogenase E1 component subunit alpha: pdhA; pyruvate dehydrogenase E1 component subunit beta: pdhB; dihydrolipoyl dehydrogenase: lpD; pyruvate dehydrogenase E2 component (dihydrolipoyllysine-residue acetyltransferase): pdhC. Alternatively: 2 Reduced ferredoxin + Acetyl-CoA + CO2 + 2 H+ <=> 2 Oxidized ferredoxin + Pyruvate + CoA (R01196, EC 1.2.7.1, 1.2.7.11). Catalysed by pyruvate ferredoxin oxidoreductase beta subunit: DAMO_0981; 2-oxoglutarate/2-oxoacid ferredoxin oxidoreductase subunit alpha: korA (DAMO_1619); 2-oxoglutarate/2-oxoacid ferredoxin oxidoreductase subunit beta: DAMO_1620; pyruvate-ferredoxin/flavodoxin oxidoreductase: DAMO_0980. Alternatively: Pyruvate + CoA + Oxidized flavodoxin <=> Acetyl-CoA + CO2 + Reduced flavodoxin (R10866, EC 1.2.8.1). Catalysed by pyruvate-ferredoxin/flavodoxin oxidoreductase: DAMO_0980.
4) Enzyme N6-(dihydrolipoyl)lysine <=> Enzyme N6-(lipoyl)lysine. Enzyme N6-(dihydrolipoyl)lysine + NAD+ <=> Enzyme N6-(lipoyl)lysine + NADH + H+ (R07618, EC 1.8.1.4). Catalysed by dihydrolipoyl dehydrogenase: lpD.

dTDP-L-Rha biosynthesis, Glc-1P => dTDP-L-Rha (module M00793, complete in this genome)
1) D-Glucose 1-phosphate <=> dTDP-glucose. dTTP + D-Glucose 1-phosphate <=> Diphosphate + dTDP-glucose (R02328, EC 2.7.7.24). Catalysed by glucose-1-phosphate thymidylyltransferase: strD (DAMO_2778).
2) dTDP-glucose <=> dTDP-4-oxo-6-deoxy-D-glucose. dTDP-glucose <=> dTDP-4-oxo-6-deoxy-D-glucose + H2O (R06513, EC 4.2.1.46). Catalysed by dTDP-glucose 4,6-dehydratase: rfbB (DAMO_2780), DAMO_2784.
3) dTDP-4-oxo-6-deoxy-D-glucose <=> dTDP-4-dehydro-beta-L-rhamnose (R06514, EC 5.1.3.13). Catalysed by dTDP-4-dehydrorhamnose 3,5-epimerase: DAMO_0909, spsL (DAMO_2779).
4) dTDP-4-dehydro-beta-L-rhamnose <=> dTDP-L-rhamnose. dTDP-L-rhamnose + NADP+ <=> dTDP-4-dehydro-beta-L-rhamnose + NADPH + H+ (R02777, EC 1.1.1.133). Catalysed by dTDP-4-dehydrorhamnose reductase: spsK (DAMO_0259).

Lipoic acid biosynthesis, plants and bacteria, octanoyl-ACP => dihydrolipoyl-E2/H (module M00881, complete in this genome)
1) Octanoyl-[acp] <=> [Lipoyl-carrier protein E2]-N6-octanoyl-L-lysine. Octanoyl-[acp] + Lipoyl-carrier protein E2 <=> [Lipoyl-carrier protein E2]-N6-octanoyl-L-lysine + Acyl-carrier protein (R12427, EC 2.3.1.181). Catalysed by lipoyl(octanoyl) transferase: lipB (DAMO_1594).
2) [Lipoyl-carrier protein E2]-N6-octanoyl-L-lysine <=> Enzyme N6-(dihydrolipoyl)lysine. [Lipoyl-carrier protein E2]-N6-octanoyl-L-lysine + [Fe-S] cluster scaffold protein carrying a [4Fe-4S]2+ cluster + 2 S-Adenosyl-L-methionine + 2 Reduced [2Fe-2S] ferredoxin + 8 H+ <=> Enzyme N6-(dihydrolipoyl)lysine + [Fe-S] cluster scaffold protein + 2 Hydrogen sulfide + 4 Fe2+ + 2 L-Methionine + 2 5'-Deoxyadenosine + 2 Oxidized [2Fe-2S] ferredoxin (R12423, EC 2.8.1.8). Catalysed by lipoyl synthase: lipA (DAMO_1599).
3) From the substrate of step 1: Octanoyl-[acp] <=> [Glycine cleavage system H]-N6-octanoyl-L-lysine. Octanoyl-[acp] + Glycine cleavage system H <=> [Glycine cleavage system H]-N6-octanoyl-L-lysine + Acyl-carrier protein (R12428, EC 2.3.1.181). Catalysed by lipoyl(octanoyl) transferase: lipB; lipoyl(octanoyl) transferase: DAMO_1193.
4) [Glycine cleavage system H]-N6-octanoyl-L-lysine <=> Dihydrolipoylprotein. [Glycine cleavage system H]-N6-octanoyl-L-lysine + [Fe-S] cluster scaffold protein carrying a [4Fe-4S]2+ cluster + 2 S-Adenosyl-L-methionine + 2 Reduced [2Fe-2S] ferredoxin + 8 H+ <=> Dihydrolipoylprotein + [Fe-S] cluster scaffold protein + 2 Hydrogen sulfide + 4 Fe2+ + 2 L-Methionine + 2 5'-Deoxyadenosine + 2 Oxidized [2Fe-2S] ferredoxin (R12424, EC 2.8.1.8). Catalysed by lipoyl synthase: lipA.

Proline biosynthesis, glutamate => proline (module M00015, complete in this genome)
1) L-Glutamate <=> L-Glutamyl 5-phosphate. ATP + L-Glutamate <=> ADP + L-Glutamyl 5-phosphate (R00239, EC 2.7.2.11). Catalysed by glutamate 5-kinase: proB (DAMO_0331).
2) L-Glutamyl 5-phosphate <=> L-Glutamate 5-semialdehyde. L-Glutamate 5-semialdehyde + Orthophosphate + NADP+ <=> L-Glutamyl 5-phosphate + NADPH + H+ (R03313, EC 1.2.1.41). Catalysed by glutamate-5-semialdehyde dehydrogenase: proA (DAMO_0332).
3) L-Glutamate 5-semialdehyde <=> (S)-1-Pyrroline-5-carboxylate. L-Glutamate 5-semialdehyde <=> (S)-1-Pyrroline-5-carboxylate + H2O (R03314). Non-enzymatic.
4) (S)-1-Pyrroline-5-carboxylate <=> L-Proline. L-Proline + NADP+ <=> (S)-1-Pyrroline-5-carboxylate + NADPH + H+ (R01251, EC 1.5.1.2). Catalysed by pyrroline-5-carboxylate reductase: proC (DAMO_2976).

UDP-Glc biosynthesis, Glc => UDP-Glc (module M00549, complete in this genome)
1) alpha-D-Glucose <=> alpha-D-Glucose 6-phosphate. ATP + alpha-D-Glucose <=> ADP + alpha-D-Glucose 6-phosphate (R01786, EC 2.7.1.2). Catalysed by glucokinase: glk (DAMO_0484).
2) alpha-D-Glucose 6-phosphate <=> D-Glucose 1-phosphate. D-Glucose 1-phosphate <=> alpha-D-Glucose 6-phosphate (R00959, EC 5.4.2.2). Catalysed by phosphoglucomutase: DAMO_1547.
3) D-Glucose 1-phosphate <=> UDP-glucose. Reaction R00289 (galU), as in step 1 of module M00854.

Phosphatidylcholine (PC) biosynthesis, PE => PC (module M00091, complete in this genome)
1) Phosphatidylethanolamine <=> Phosphatidyl-N-methylethanolamine. S-Adenosyl-L-methionine + Phosphatidylethanolamine <=> S-Adenosyl-L-homocysteine + Phosphatidyl-N-methylethanolamine (R02056, EC 2.1.1.17). Catalysed by phosphatidylethanolamine/phosphatidyl-N-methylethanolamine N-methyltransferase: pmtA (DAMO_1446).
2) Phosphatidyl-N-methylethanolamine <=> Phosphatidyl-N-dimethylethanolamine. S-Adenosyl-L-methionine + Phosphatidyl-N-methylethanolamine <=> S-Adenosyl-L-homocysteine + Phosphatidyl-N-dimethylethanolamine (R03424, EC 2.1.1.71). Catalysed by phosphatidylethanolamine/phosphatidyl-N-methylethanolamine N-methyltransferase: pmtA.
3) Phosphatidyl-N-dimethylethanolamine <=> Phosphatidylcholine. S-Adenosyl-L-methionine + Phosphatidyl-N-dimethylethanolamine <=> S-Adenosyl-L-homocysteine + Phosphatidylcholine (R01320, EC 2.1.1.71). Catalysed by phosphatidylethanolamine/phosphatidyl-N-methylethanolamine N-methyltransferase: pmtA.

Phosphatidylethanolamine (PE) biosynthesis, PA => PS => PE (module M00093, complete in this genome)
1) Phosphatidate <=> CDP-diacylglycerol. CTP + Phosphatidate <=> Diphosphate + CDP-diacylglycerol (R01799, EC 2.7.7.41). Catalysed by phosphatidate cytidylyltransferase: cdsA (DAMO_0675).
2) CDP-diacylglycerol <=> Phosphatidylserine. CDP-diacylglycerol + L-Serine <=> CMP + Phosphatidylserine (R01800, EC 2.7.8.8). Catalysed by CDP-diacylglycerol---serine O-phosphatidyltransferase: DAMO_1340.
3) Phosphatidylserine <=> Phosphatidylethanolamine. Phosphatidylserine <=> Phosphatidylethanolamine + CO2 (R02055, EC 4.1.1.65). Catalysed by phosphatidylserine decarboxylase: psd (DAMO_1339).

Heme biosynthesis, archaea, siroheme => heme (module M00847, complete in this genome)
1) Siroheme <=> 12,18-Didecarboxysiroheme. Siroheme <=> 12,18-Didecarboxysiroheme + 2 CO2 (R12000, EC 4.1.1.111). Catalysed by siroheme decarboxylase: Putative transcriptional regulator (DAMO_2409).
2) 12,18-Didecarboxysiroheme <=> Fe-coproporphyrin III (R12001). Catalysed by Fe-coproporphyrin III synthase: DAMO_2413.
3) Fe-coproporphyrin III <=> Heme. Fe-coproporphyrin III + 2 S-Adenosyl-L-methionine <=> Heme + 2 CO2 + 2 5'-Deoxyadenosine + 2 L-Methionine (R12002, EC 1.3.98.6). Catalysed by AdoMet-dependent heme synthase: DAMO_0982.

Cysteine biosynthesis, serine => cysteine (module M00021, complete in this genome)
1) L-Serine <=> O-Acetyl-L-serine. L-Serine + Acetyl-CoA <=> O-Acetyl-L-serine + CoA (R00586, EC 2.3.1.30). Catalysed by serine O-acetyltransferase: cysE (DAMO_0698).
2) O-Acetyl-L-serine + Hydrogen sulfide <=> L-Cysteine. O-Acetyl-L-serine + Hydrogen sulfide <=> L-Cysteine + Acetate (R00897, EC 2.5.1.47). Catalysed by cysteine synthase: cysK (DAMO_1023).

Methane oxidation, methanotroph, methane => formaldehyde (module M00174, complete in this genome)
1) Methane <=> Methanol. Methane + Hydroquinone + Oxygen <=> Methanol + Quinone + H2O (R09518, EC 1.14.18.3). Catalysed by methane monooxygenase subunit A: pmoA (DAMO_2450); methane/ammonia monooxygenase subunit B: pmoB (DAMO_2448); methane/ammonia monooxygenase subunit C: pmoC2 (DAMO_2339), pmoC (DAMO_2451).
2) Methanol <=> Formaldehyde. Methanol + 2 Ferricytochrome cL <=> Formaldehyde + 2 Ferrocytochrome cL + 2 H+ (R01146, EC 1.1.2.10, 1.1.2.7). Catalysed by methanol dehydrogenase (cytochrome c) subunit 1: mxaF (DAMO_0112); methanol dehydrogenase (cytochrome c) subunit 2: mxaI (DAMO_0115); lanthanide-dependent methanol dehydrogenase: mxaF (DAMO_0124), mxaF (DAMO_0134).

CAM (Crassulacean acid metabolism), dark (module M00168, complete in this genome)
1) Phosphoenolpyruvate + CO2 <=> Oxaloacetate. Orthophosphate + Oxaloacetate <=> H2O + Phosphoenolpyruvate + CO2 (R00345, EC 4.1.1.31). Catalysed by phosphoenolpyruvate carboxylase: ppcA (DAMO_2168).
2) Oxaloacetate <=> (S)-Malate. (S)-Malate + NAD+ <=> Oxaloacetate + NADH + H+ (R00342, EC 1.1.1.37). Catalysed by malate dehydrogenase: mdh (DAMO_1996).

GDP-L-Fuc biosynthesis, GDP-Man => GDP-L-Fuc (module M01016, complete in this genome)
1) GDP-mannose <=> GDP-4-dehydro-6-deoxy-D-mannose. GDP-mannose <=> GDP-4-dehydro-6-deoxy-D-mannose + H2O (R00888, EC 4.2.1.47). Catalysed by GDPmannose 4,6-dehydratase: gmd (DAMO_0908), gmd (DAMO_0943).
2) GDP-4-dehydro-6-deoxy-D-mannose <=> GDP-L-fucose. GDP-L-fucose + NADP+ <=> GDP-4-dehydro-6-deoxy-D-mannose + NADPH + H+ (R05692, EC 1.1.1.271). Catalysed by GDP-L-fucose synthase: fcl (DAMO_0912).

UDP-GlcA/GalA biosynthesis, UDP-Glc => UDP-GlcA => UDP-GalA (module M00999, complete in this genome)
1) UDP-glucose <=> UDP-glucuronate. UDP-glucose + H2O + 2 NAD+ <=> UDP-glucuronate + 2 NADH + 2 H+ (R00286, EC 1.1.1.22). Catalysed by UDPglucose 6-dehydrogenase: rkpK (DAMO_0090).
2) UDP-glucuronate <=> UDP-D-galacturonate (R01385, EC 5.1.3.6). Catalysed by UDP-glucuronate 4-epimerase: DAMO_2345.

Citrate cycle (TCA cycle, Krebs cycle) (module M00009, partly present)
1) Acetyl-CoA + Oxaloacetate <=> Citrate. Reaction R00351 (gltA), as in step 1 of module M00010.
2) Citrate <=> Isocitrate. Reaction R01325 (DAMO_0386), as in step 2 of module M00010. Then: Reaction R01900 (DAMO_0386), as in step 2 of module M00010. Alternatively: Reaction R01324 (DAMO_0386), as in step 2 of module M00010.
3) Isocitrate <=> 2-Oxoglutarate. Reaction R01899 (icd), as in step 3 of module M00010. Then: Reaction R00268 (icd), as in step 3 of module M00010. Alternatively: Reaction R00267 (icd), as in step 3 of module M00010.
4) 2-Oxoglutarate + Enzyme N6-(lipoyl)lysine => [Dihydrolipoyllysine-residue succinyltransferase] S-succinyldihydrolipoyllysine. Reaction R00621 then R03316 or R01700. No gene is listed for this step.
5) [Dihydrolipoyllysine-residue succinyltransferase] S-succinyldihydrolipoyllysine => Succinyl-CoA + Enzyme N6-(dihydrolipoyl)lysine. Reaction R02570. No gene is listed for this step.
6) Enzyme N6-(dihydrolipoyl)lysine <=> Enzyme N6-(lipoyl)lysine. Reaction R07618 (lpD), as in step 4 of module M00307.
  Alternative to steps 4-5: 2-Oxoglutarate <=> Succinyl-CoA. 2 Reduced ferredoxin + Succinyl-CoA + CO2 + 2 H+ <=> 2 Oxidized ferredoxin + 2-Oxoglutarate + CoA (R01197, EC 1.2.7.11, 1.2.7.3). Catalysed by 2-oxoglutarate/2-oxoacid ferredoxin oxidoreductase subunit alpha: korA; 2-oxoglutarate/2-oxoacid ferredoxin oxidoreductase subunit beta: DAMO_1620.
7) Succinyl-CoA <=> Succinate. ATP + Succinate + CoA <=> ADP + Orthophosphate + Succinyl-CoA (R00405, EC 6.2.1.5). Catalysed by succinyl-CoA synthetase alpha subunit: sucD (DAMO_1442); succinyl-CoA synthetase beta subunit: sucC (DAMO_1443).
8) Succinate <=> Fumarate. Quinone + Succinate <=> Hydroquinone + Fumarate (R02164, EC 1.3.5.1). Catalysed by succinate dehydrogenase flavoprotein subunit: sdhA (DAMO_1993); succinate dehydrogenase iron-sulfur subunit: DAMO_1992.
9) Fumarate <=> (S)-Malate. Reaction R01082. No gene is listed for this step.
10) (S)-Malate <=> Oxaloacetate. Reaction R00342 (mdh), as in step 2 of module M00168.

Histidine biosynthesis, PRPP => histidine (module M00026, partly present)
1) 5-Phospho-alpha-D-ribose 1-diphosphate <=> 1-(5-Phospho-D-ribosyl)-ATP. 1-(5-Phospho-D-ribosyl)-ATP + Diphosphate <=> ATP + 5-Phospho-alpha-D-ribose 1-diphosphate (R01071, EC 2.4.2.17). Catalysed by ATP phosphoribosyltransferase: hisG (DAMO_2246); ATP phosphoribosyltransferase regulatory subunit: hisZ (DAMO_3101).
2) 1-(5-Phospho-D-ribosyl)-ATP <=> Phosphoribosyl-AMP. 1-(5-Phospho-D-ribosyl)-ATP + H2O <=> Phosphoribosyl-AMP + Diphosphate (R04035, EC 3.6.1.31). Catalysed by phosphoribosyl-AMP cyclohydrolase / phosphoribosyl-ATP pyrophosphohydrolase: hisI (DAMO_2236).
3) Phosphoribosyl-AMP <=> 5-(5-Phospho-D-ribosylaminoformimino)-1-(5-phosphoribosyl)-imidazole-4-carboxamide. Phosphoribosyl-AMP + H2O <=> 5-(5-Phospho-D-ribosylaminoformimino)-1-(5-phosphoribosyl)-imidazole-4-carboxamide (R04037, EC 3.5.4.19). Catalysed by phosphoribosyl-AMP cyclohydrolase / phosphoribosyl-ATP pyrophosphohydrolase: hisI.
4) 5-(5-Phospho-D-ribosylaminoformimino)-1-(5-phosphoribosyl)-imidazole-4-carboxamide <=> N-(5'-Phospho-D-1'-ribulosylformimino)-5-amino-1-(5''-phospho-D-ribosyl)-4-imidazolecarboxamide (R04640, EC 5.3.1.16). Catalysed by phosphoribosylformimino-5-aminoimidazole carboxamide ribotide isomerase: hisA (DAMO_2238), DAMO_2656.
5) N-(5'-Phospho-D-1'-ribulosylformimino)-5-amino-1-(5''-phospho-D-ribosyl)-4-imidazolecarboxamide <=> D-erythro-1-(Imidazol-4-yl)glycerol 3-phosphate. N-(5'-Phospho-D-1'-ribulosylformimino)-5-amino-1-(5''-phospho-D-ribosyl)-4-imidazolecarboxamide + L-Glutamine <=> D-erythro-1-(Imidazol-4-yl)glycerol 3-phosphate + 1-(5'-Phosphoribosyl)-5-amino-4-imidazolecarboxamide + L-Glutamate (R04558, EC 4.3.2.10). Catalysed by imidazole glycerol-phosphate synthase subunit HisF: hisF (DAMO_2237).
6) D-erythro-1-(Imidazol-4-yl)glycerol 3-phosphate <=> 3-(Imidazol-4-yl)-2-oxopropyl phosphate. D-erythro-1-(Imidazol-4-yl)glycerol 3-phosphate <=> 3-(Imidazol-4-yl)-2-oxopropyl phosphate + H2O (R03457, EC 4.2.1.19). Catalysed by imidazoleglycerol-phosphate dehydratase: hisB (DAMO_2243).
7) 3-(Imidazol-4-yl)-2-oxopropyl phosphate <=> L-Histidinol phosphate. L-Histidinol phosphate + 2-Oxoglutarate <=> 3-(Imidazol-4-yl)-2-oxopropyl phosphate + L-Glutamate (R03243, EC 2.6.1.9). Catalysed by histidinol-phosphate aminotransferase: hisC (DAMO_1203), hisC (DAMO_2244), hisC (DAMO_2363).
8) L-Histidinol phosphate <=> L-Histidinol. L-Histidinol phosphate + H2O <=> L-Histidinol + Orthophosphate (R03013, EC 3.1.3.15). Catalysed by histidinol-phosphatase: DAMO_0013.
9) L-Histidinol <=> L-Histidinal. L-Histidinol + NAD+ <=> L-Histidinal + NADH + H+ (R03012, EC 1.1.1.23). Catalysed by histidinol dehydrogenase: hisD (DAMO_2245).
10) L-Histidinal <=> L-Histidine. L-Histidinal + H2O + NAD+ <=> L-Histidine + NADH + H+ (R01163, EC 1.1.1.23). Catalysed by histidinol dehydrogenase: hisD.

De novo purine biosynthesis, PRPP + glutamine => IMP (module M00048, partly present)
1) 5-Phospho-alpha-D-ribose 1-diphosphate + L-Glutamine <=> 5-Phosphoribosylamine. 5-Phosphoribosylamine + Diphosphate + L-Glutamate <=> L-Glutamine + 5-Phospho-alpha-D-ribose 1-diphosphate + H2O (R01072, EC 2.4.2.14). Catalysed by amidophosphoribosyltransferase: purF (DAMO_1501).
2) 5-Phosphoribosylamine <=> 5'-Phosphoribosylglycinamide. ATP + 5-Phosphoribosylamine + Glycine <=> ADP + Orthophosphate + 5'-Phosphoribosylglycinamide (R04144, EC 6.3.4.13). Catalysed by phosphoribosylamine---glycine ligase: purD (DAMO_1630).
3) 5'-Phosphoribosylglycinamide <=> 5'-Phosphoribosyl-N-formylglycinamide. 10-Formyltetrahydrofolate + 5'-Phosphoribosylglycinamide <=> Tetrahydrofolate + 5'-Phosphoribosyl-N-formylglycinamide (R04325, EC 2.1.2.2). Catalysed by phosphoribosylglycinamide formyltransferase 1: purN (DAMO_1628).
4) 5'-Phosphoribosyl-N-formylglycinamide <=> 2-(Formamido)-N1-(5'-phosphoribosyl)acetamidine. ATP + 5'-Phosphoribosyl-N-formylglycinamide + L-Glutamine + H2O <=> ADP + Orthophosphate + 2-(Formamido)-N1-(5'-phosphoribosyl)acetamidine + L-Glutamate (R04463, EC 6.3.5.3). Catalysed by phosphoribosylformylglycinamidine synthase subunit PurS: purS (DAMO_0584); phosphoribosylformylglycinamidine synthase subunit PurQ / glutaminase: purQ (DAMO_0585); phosphoribosylformylglycinamidine synthase subunit PurL: purL (DAMO_0586).
5) 2-(Formamido)-N1-(5'-phosphoribosyl)acetamidine <=> Aminoimidazole ribotide. ATP + 2-(Formamido)-N1-(5'-phosphoribosyl)acetamidine <=> ADP + Orthophosphate + Aminoimidazole ribotide (R04208, EC 6.3.3.1). Catalysed by phosphoribosylformylglycinamidine cyclo-ligase: purM (DAMO_2544).
6) Aminoimidazole ribotide <=> 5-Carboxyamino-1-(5-phospho-D-ribosyl)imidazole. Reaction R07404. No gene is listed for this step.
7) 5-Carboxyamino-1-(5-phospho-D-ribosyl)imidazole <=> 1-(5-Phospho-D-ribosyl)-5-amino-4-imidazolecarboxylate (R07405, EC 5.4.99.18). Catalysed by 5-(carboxyamino)imidazole ribonucleotide mutase: purE (DAMO_1631).
8) 1-(5-Phospho-D-ribosyl)-5-amino-4-imidazolecarboxylate <=> 1-(5'-Phosphoribosyl)-5-amino-4-(N-succinocarboxamide)-imidazole. ATP + 1-(5-Phospho-D-ribosyl)-5-amino-4-imidazolecarboxylate + L-Aspartate <=> ADP + Orthophosphate + 1-(5'-Phosphoribosyl)-5-amino-4-(N-succinocarboxamide)-imidazole (R04591, EC 6.3.2.6). Catalysed by phosphoribosylaminoimidazole-succinocarboxamide synthase: DAMO_0862.
9) 1-(5'-Phosphoribosyl)-5-amino-4-(N-succinocarboxamide)-imidazole <=> 1-(5'-Phosphoribosyl)-5-amino-4-imidazolecarboxamide. 1-(5'-Phosphoribosyl)-5-amino-4-(N-succinocarboxamide)-imidazole <=> Fumarate + 1-(5'-Phosphoribosyl)-5-amino-4-imidazolecarboxamide (R04559, EC 4.3.2.2). Catalysed by adenylosuccinate lyase: purB.
10) 1-(5'-Phosphoribosyl)-5-amino-4-imidazolecarboxamide <=> 1-(5'-Phosphoribosyl)-5-formamido-4-imidazolecarboxamide. 10-Formyltetrahydrofolate + 1-(5'-Phosphoribosyl)-5-amino-4-imidazolecarboxamide <=> Tetrahydrofolate + 1-(5'-Phosphoribosyl)-5-formamido-4-imidazolecarboxamide (R04560, EC 2.1.2.3). Catalysed by phosphoribosylaminoimidazolecarboxamide formyltransferase / IMP cyclohydrolase: purH (DAMO_1629).
11) 1-(5'-Phosphoribosyl)-5-formamido-4-imidazolecarboxamide <=> IMP. IMP + H2O <=> 1-(5'-Phosphoribosyl)-5-formamido-4-imidazolecarboxamide (R01127, EC 3.5.4.10). Catalysed by phosphoribosylaminoimidazolecarboxamide formyltransferase / IMP cyclohydrolase: purH.

Methionine salvage pathway (module M00034, partly present)
1) L-Methionine <=> S-Adenosyl-L-methionine. Orthophosphate + Diphosphate + S-Adenosyl-L-methionine <=> ATP + L-Methionine + H2O (R00177, EC 2.5.1.6). Catalysed by S-adenosylmethionine synthetase: metK (DAMO_0276), DAMO_0989, metK (DAMO_1108).
2) S-Adenosyl-L-methionine <=> S-Adenosylmethioninamine. S-Adenosyl-L-methionine + H+ <=> S-Adenosylmethioninamine + CO2 (R00178, EC 4.1.1.50). Catalysed by S-adenosylmethionine decarboxylase: DAMO_0052.
3) S-Adenosylmethioninamine <=> 5'-Methylthioadenosine. S-Adenosylmethioninamine + Putrescine <=> 5'-Methylthioadenosine + Spermidine (R01920, EC 2.5.1.16). Catalysed by spermidine synthase: speE (DAMO_0053).
4) 5'-Methylthioadenosine <=> 5-Methylthio-D-ribose. 5'-Methylthioadenosine + H2O <=> Adenine + 5-Methylthio-D-ribose (R01401, EC 3.2.2.9). Catalysed by adenosylhomocysteine nucleosidase: DAMO_0044.
5) 5-Methylthio-D-ribose <=> S-Methyl-5-thio-D-ribose 1-phosphate. Reaction R04143. No gene is listed for this step.
  Alternative to steps 4-5: 5'-Methylthioadenosine <=> S-Methyl-5-thio-D-ribose 1-phosphate. 5'-Methylthioadenosine + Orthophosphate <=> Adenine + S-Methyl-5-thio-D-ribose 1-phosphate (R01402, EC 2.4.2.28). Catalysed by 5'-methylthioadenosine phosphorylase: DAMO_1214; purine-nucleoside/S-methyl-5'-thioadenosine phosphorylase / adenosine deaminase: DAMO_3021.
6) S-Methyl-5-thio-D-ribose 1-phosphate <=> S-Methyl-5-thio-D-ribulose 1-phosphate (R04420, EC 5.3.1.23). Catalysed by methylthioribose-1-phosphate isomerase: mtnA (DAMO_2416).
7) S-Methyl-5-thio-D-ribulose 1-phosphate <=> 2,3-Diketo-5-methylthiopentyl-1-phosphate. S-Methyl-5-thio-D-ribulose 1-phosphate <=> 2,3-Diketo-5-methylthiopentyl-1-phosphate + H2O (R07392, EC 4.2.1.109). Catalysed by methylthioribulose-1-phosphate dehydratase: mtnB (DAMO_2928).
8) 2,3-Diketo-5-methylthiopentyl-1-phosphate <=> 2-Hydroxy-3-keto-5-methylthiopentenyl-1-phosphate (R07393, EC 5.3.2.5). Catalysed by 2,3-diketo-5-methylthiopentyl-1-phosphate enolase: mtnW (DAMO_2930).
9) 2-Hydroxy-3-keto-5-methylthiopentenyl-1-phosphate <=> 1,2-Dihydroxy-5-(methylthio)pent-1-en-3-one. 2-Hydroxy-3-keto-5-methylthiopentenyl-1-phosphate + H2O <=> 1,2-Dihydroxy-5-(methylthio)pent-1-en-3-one + Orthophosphate (R07394, EC 3.1.3.87). Catalysed by 2-hydroxy-3-keto-5-methylthiopentenyl-1-phosphate phosphatase: DAMO_0467, DAMO_2929.
10) 1,2-Dihydroxy-5-(methylthio)pent-1-en-3-one <=> 4-Methylthio-2-oxobutanoic acid. 1,2-Dihydroxy-5-(methylthio)pent-1-en-3-one + Oxygen <=> 4-Methylthio-2-oxobutanoic acid + Formate (R07364, EC 1.13.11.54). Catalysed by 1,2-dihydroxy-3-keto-5-methylthiopentene dioxygenase: mtnD (DAMO_2927).
